A KEGG organism pathway
Organism: Xanthomonas euvesicatoria pv. vesicatoria (Prokaryotes > Bacteria > other Gammaproteobacteria > Xanthomonas)
Genes are placed on KEGG's reference pathway by orthology. The organism may not use every step.

Reactions:
  Succinate + Quinone => Fumarate + Hydroquinone. Quinone + Succinate <=> Hydroquinone + Fumarate (R02164, EC 1.3.5.1). Catalysed by succinate dehydrogenase flavoprotein subunit: sdhA (XCV2243); succinate dehydrogenase iron-sulfur subunit: XCV2245; succinate dehydrogenase cytochrome b subunit: XCV2241; succinate dehydrogenase membrane anchor subunit: XCV2242.
  Ubiquinone + NADH + H+ => Ubiquinol + NAD+. Ubiquinone + NADH + H+ + 4 H+ <=> Ubiquinol + NAD+ + 4 H+ (R11945, EC 7.1.1.2). Catalysed by NADH-quinone oxidoreductase subunit A: nuoA (XCV2853); NADH-quinone oxidoreductase subunit B: nuoB (XCV2852); NADH-quinone oxidoreductase subunit C: nuoC (XCV2851); NADH-quinone oxidoreductase subunit D: nuoD (XCV2850); NADH-quinone oxidoreductase subunit E: nuoE (XCV2849); NADH-quinone oxidoreductase subunit F: nuoF (XCV2848); NADH-quinone oxidoreductase subunit G: nuoG (XCV2847); NADH-quinone oxidoreductase subunit H: nuoH (XCV2846); NADH-quinone oxidoreductase subunit I: nuoI (XCV2845); NADH-quinone oxidoreductase subunit J: nuoJ (XCV2844); NADH-quinone oxidoreductase subunit K: nuoK (XCV2843); NADH-quinone oxidoreductase subunit L: nuoL (XCV2842); NADH-quinone oxidoreductase subunit M: nuoM (XCV2841); NADH-quinone oxidoreductase subunit N: nuoN (XCV2840).

Other genes on the map:
  XCV0972: conserved hypothetical protein [K22468; EC 2.7.4.34]
  ppk (XCV1070): polyphosphate kinase [K00937; EC 2.7.4.1]
  cyoA (XCV1307): cytochrome O ubiquinol oxidase subunit II [K02297; EC 7.1.1.3]
  cyoB (XCV1308): cytochrome O ubiquinol oxidase subunit I [K02298; EC 7.1.1.3]
  cyoC (XCV1309): cytochrome O ubiquinol oxidase subunit III [K02299]
  cyoD (XCV1310): cytochrome O ubiquinol oxidase subunit IV [K02300]
  XCV1720: putative cytochrome C precursor [K08738]
  cydA (XCV2535): cytochrome D ubiquinol oxidase, subunit II [K00425; EC 7.1.1.7]
  cydB (XCV2536): cytochrome D ubiquinol oxidase, subunit II [K00426; EC 7.1.1.7]
  XCV2537: putative membrane protein [K00424; EC 7.1.1.7]
  petC (XCV2632): Ubiquinol-cytochrome c reductase, cytochrome c1 subunit [K00413]
  petB (XCV2633): Ubiquinol-cytochrome c reductase, cytochrome b subunit [K00412]
  petA (XCV2634): Ubiquinol-cytochrome c reductase, iron-sulfur subunit [K00411; EC 7.1.1.8]
  XCV3128: Quinol oxidase, subunit II [K00426; EC 7.1.1.7]
  XCV3129: Quinol oxidase, subunit I [K00425; EC 7.1.1.7]
  ppa (XCV3570): inorganic pyrophosphatase [K01507; EC 3.6.1.1]
  atpC (XCV3766): ATP synthase epsilon chain [K02114]
  atpD (XCV3767): ATP synthase beta chain [K02112; EC 7.1.2.2, 7.2.2.1]
  atpG (XCV3768): ATP synthase gamma chain [K02115]
  atpA (XCV3769): ATP synthase alpha chain [K02111; EC 7.1.2.2, 7.2.2.1]
  atpH (XCV3770): ATP synthase delta chain [K02113]
  atpF (XCV3771): ATP synthase B chain [K02109]
  atpE (XCV3772): ATP synthase C chain [K02110]
  atpB (XCV3773): ATP synthase A chain [K02108]
  cioA (XCV3854): cyanide-insensitive ubiquinol oxidase, subunit I [K00425; EC 7.1.1.7]
  cioB (XCV3855): cyanide-insensitive ubiquinol oxidase, subunit II [K00426; EC 7.1.1.7]
  XCV3947: putative NADH dehydrogenase [K03885; EC 1.6.5.9]
  ctaB (XCV3997): cytochrome c oxidase assembly factor [K02257; EC 2.5.1.141]
  XCV3998: putative cytochrome oxidase assembly protein [K02259; EC 1.17.99.9]
  XCV4002: cytochrome c oxidase, subunit III [K02276; EC 7.1.1.9]
  ctaG (XCV4003): cytochrome c oxidase assembly protein [K02258]
  ctaD (XCV4005): cytochrome c oxidase, subunit I [K02274; EC 7.1.1.9]
  ctaC (XCV4006): cytochrome c oxidase, subunit II [K02275; EC 7.1.1.9]

Compounds on the reference map, across all species:
H2O; ATP; NAD+; NADH; Oxygen; ADP; Orthophosphate; Diphosphate; Succinate; H+; Fumarate; Triphosphate

This pathway is Oxidative phosphorylation - Xanthomonas euvesicatoria pv. vesicatoria.
KEGG pathway xcv00190
Class: Metabolism > Energy metabolism

Modules complete in this genome:
  Cytochrome bd ubiquinol oxidase (M00153)
  NADH:quinone oxidoreductase, prokaryotes (M00144)
  Succinate dehydrogenase, prokaryotes (M00149)
  Cytochrome bc1 complex respiratory unit (M00151)
  Cytochrome c oxidase, prokaryotes (M00155)
  Cytochrome o ubiquinol oxidase (M00417)
  F-type ATPase, prokaryotes and chloroplasts (M00157)
